Oscillatoria_formosa_PCC_6407_net_KBase_model (jackmeersman/ComputationalBiologyResearch): Porphyrin and chlorophyll metabolism
Organism: Kamptonema formosum PCC 6407
53 reactions and 53 genes.
The model file names no subsystems; reactions are grouped by the subsystem or pathway that their identifiers have in BiGG, VMH, KEGG or MetaCyc, so a group may be only a fragment of its pathway.

1. Uroporphyrinogen I carboxy-lyase, EC 4.1.1.37
   4 H+ + UroporphyrinogenI <=> 4 CO2 + CoproporphyrinogenI  (cytosol_0)
   Genes: kb|g.32187.CDS.870

2. S-Adenosyl-L-methionine:precorrin-4 C20-methyltransferase, EC 2.1.1.130
   S-Adenosyl-L-methionine + Precorrin 2 <=> S-Adenosyl-homocysteine + H+ + Precorrin 3A  (cytosol_0)
   Genes: kb|g.32187.CDS.4951

3. cobalt-precorrin-4 methyltransferase, EC 2.1.1.133
   S-Adenosyl-L-methionine + Cobalt-precorrin 4 <=> S-Adenosyl-homocysteine + H+ + Cobalt-precorrin 5  (cytosol_0)
   Genes: kb|g.32187.CDS.750

4. S Adenosyl L methionine 1 precorrin 6Y C5 15 methyltransferase C 12 decarboxylating, EC 2.1.1.132
   2 S-Adenosyl-L-methionine + Precorrin 6B <=> CO2 + 2 S-Adenosyl-homocysteine + 2 H+ + Precorrin 8  (cytosol_0)
   Genes: ((kb|g.32187.CDS.4402 or kb|g.32187.CDS.2712 or kb|g.32187.CDS.3629)) or ((kb|g.32187.CDS.2712 or kb|g.32187.CDS.4402))

5. S-adenosyl-L-methionine:precorrin-4 C11 methyltransferase, EC 2.1.1.133
   S-Adenosyl-L-methionine + Precorrin 4 <=> S-Adenosyl-homocysteine + H+ + Precorrin 5  (cytosol_0)
   Genes: kb|g.32187.CDS.750

6. S adenosyl L methionine cobalt precorrin 5B C1 methyltransferase, EC 2.1.1.195
   S-Adenosyl-L-methionine + Cobalt-precorrin 5B <=> S-Adenosyl-homocysteine + H+ + Cobalt-precorrin 6  (cytosol_0)
   Genes: kb|g.32187.CDS.546

7. S-Adenosyl-L-methionine:precorrin-3B C17-methyltransferase, EC 2.1.1.131
   S-Adenosyl-L-methionine + Precorrin 3B <=> S-Adenosyl-homocysteine + 2 H+ + Precorrin 4  (cytosol_0)
   Genes: kb|g.32187.CDS.1678 or kb|g.32187.CDS.6686

8. precorrin-3B C17-methyltransferase, EC 2.1.1.131
   S-Adenosyl-L-methionine + Cobalt-precorrin 3 <=> S-Adenosyl-homocysteine + Cobalt-precorrin 4  (cytosol_0)
   Genes: kb|g.32187.CDS.1678 or kb|g.32187.CDS.6686

9. S adenosyl L methionine precorrin 7 C15 methyltransferase C 12 decarboxylating, EC 2.1.1.196
   S-Adenosyl-L-methionine + Cobalt-precorrin 7 <=> CO2 + S-Adenosyl-homocysteine + Cobalt-precorrin 8  (cytosol_0)
   Genes: kb|g.32187.CDS.4402 or kb|g.32187.CDS.2712 or kb|g.32187.CDS.3629

10. rxn07588, EC 2.1.1.-, 2.1.1.132
   S-Adenosyl-L-methionine + Cobalt-precorrin 6B <=> S-Adenosyl-homocysteine + H+ + Cobalt-precorrin 7  (cytosol_0)
   Genes: kb|g.32187.CDS.4402 or kb|g.32187.CDS.2712

11. S adenosyl L methionine magnesium protoporphyrin IX O methyltransferase, EC 2.1.1.11
   S-Adenosyl-L-methionine + Mg-protoporphyrin IX <=> S-Adenosyl-homocysteine + Mg-Protoporphyrin IX 13-monomethyl ester  (cytosol_0)
   Genes: kb|g.32187.CDS.1361

12. magnesium protoporphyrin IX 13 monomethyl ester NADPH oxygen oxidoreductase hydroxylating, EC 1.14.13.81
   NADPH + O2 + H+ + Mg-Protoporphyrin IX 13-monomethyl ester <=> H2O + NADP + 13(1)-Hydroxy-Mg-protoporphyrin IX 13-monomethyl ester  (cytosol_0)
   Genes: kb|g.32187.CDS.3755 or kb|g.32187.CDS.3728

13. magnesium protoporphyrin IX 13 monomethyl ester NADPH oxygen oxidoreductase hydroxylating, EC 1.14.13.81
   NADPH + O2 + H+ + 13(1)-Hydroxy-Mg-protoporphyrin IX 13-monomethyl ester <=> 2 H2O + NADP + 13(1)-Oxo-Mg-protoporphyrin IX 13-monomethyl ester  (cytosol_0)
   Genes: kb|g.32187.CDS.3728 or kb|g.32187.CDS.3755

14. magnesium protoporphyrin IX 13 monomethyl ester NADPH oxygen oxidoreductase hydroxylating, EC 1.14.13.81
   NADPH + O2 + 13(1)-Oxo-Mg-protoporphyrin IX 13-monomethyl ester <=> 2 H2O + NADP + Divinylprotochlorophyllide  (cytosol_0)
   Genes: kb|g.32187.CDS.3728 or kb|g.32187.CDS.3755

15. chlorophyllide-a:NADP+ 7,8-oxidoreductase, EC 1.3.1.33
   NADP + Divinyl chlorophyllide a <=> NADPH + H+ + Divinylprotochlorophyllide  (cytosol_0)
   Genes: kb|g.32187.CDS.3150

16. precorrin-8X methylmutase, EC 5.4.1.2, 5.4.99.60
   2 H+ + Cobalt-precorrin 8 <=> Cobyrinate  (cytosol_0)
   Genes: ((kb|g.32187.CDS.648 or kb|g.32187.CDS.4306)) or ((kb|g.32187.CDS.6508))

17. cobyrinate L glutamine amido ligase ADP forming, EC 6.3.5.11
   2 H2O + 2 ATP + 2 L-Glutamine + Cobyrinate <=> 2 ADP + 2 Phosphate + 2 L-Glutamate + 2 H+ + Cob(II)yrinate diamide  (cytosol_0)
   Genes: kb|g.32187.CDS.6120 or kb|g.32187.CDS.5793 or kb|g.32187.CDS.6078

18. L-Glutamate:tRNA(Glu) ligase (AMP-forming), EC 6.1.1.17, 6.1.1.24
   ATP + L-Glutamate + tRNA-Glu => PPi + AMP + H+ + L-Glutamyl-tRNA-Glu  (cytosol_0)
   Genes: kb|g.32187.CDS.303

19. L glutamate semialdehyde NADP oxidoreductaseL glutamyl tRNAGlu forming, EC 1.2.1.70
   NADPH + H+ + L-Glutamyl-tRNA-Glu <=> NADP + L-Glutamate1-semialdehyde + tRNA-Glu  (cytosol_0)
   Genes: kb|g.32187.CDS.454

20. (S)-4-Amino-5-oxopentanoate 4,5-aminomutase, EC 5.4.3.8
   5-Aminolevulinate <=> L-Glutamate1-semialdehyde  (cytosol_0)
   Genes: kb|g.32187.CDS.4216

21. adenosylcobyric acid synthase (glutamine-hydrolysing), EC 6.3.5.10
   4 H2O + 4 ATP + 4 L-Glutamine + Adenosyl cobyrinate diamide <=> 4 ADP + 4 Phosphate + 4 L-Glutamate + 4 H+ + Adenosylcobyric acid  (cytosol_0)
   Genes: kb|g.32187.CDS.4682

22. adenosylcobyric acid:(R)-1-aminopropan-2-yl phosphate ligase, EC 6.3.1.10
   ATP + (R)-1-Aminopropan-2-yl phosphate + Adenosylcobyric acid <=> ADP + Phosphate + H+ + Adenosyl cobinamide phosphate  (cytosol_0)
   Genes: kb|g.32187.CDS.2073

23. Adenosyl cobinamide kinase, EC 2.7.1.156
   ATP + Adenosyl cobinamide <=> ADP + H+ + Adenosyl cobinamide phosphate  (cytosol_0)
   Genes: kb|g.32187.CDS.2920

24. Adenosyl cobinamide phosphate guanyltransferase, EC 2.7.7.62
   GTP + Adenosyl cobinamide phosphate <=> PPi + H+ + Adenosylcobinamide-GDP  (cytosol_0)
   Genes: kb|g.32187.CDS.2920

25. Adenosylcobalamin 5'-phosphate synthase, EC 2.7.8.26
   alpha-Ribazole + Adenosylcobinamide-GDP <=> H+ + GMP + Calomide  (cytosol_0)
   Genes: kb|g.32187.CDS.5753

26. rxn04413, EC 2.7.1.156
   GTP + Adenosyl cobinamide <=> GDP + H+ + Adenosyl cobinamide phosphate  (cytosol_0)
   Genes: kb|g.32187.CDS.2920

27. adenosylcobyric acid:(R)-1-aminopropan-2-ol ligase (ADP-forming), EC 6.3.1.10
   ATP + 1-Aminopropan-2-ol + Adenosylcobyric acid <=> ADP + Phosphate + H+ + Adenosyl cobinamide  (cytosol_0)
   Genes: kb|g.32187.CDS.2073

28. ATP:cobinamide Cobeta-adenosyltransferase, EC 2.5.1.17
   ATP + H+ + Cobinamide <=> Triphosphate + Adenosyl cobinamide  (cytosol_0)
   Genes: kb|g.32187.CDS.5840 or kb|g.32187.CDS.1596 or kb|g.32187.CDS.3042

29. ATP:cob(I)yrinic acid-a,c-diamide Cobeta-adenosyltransferase, EC 2.5.1.17
   ATP + H+ + Cob(I)yrinate diamide <=> Triphosphate + Adenosyl cobyrinate diamide  (cytosol_0)
   Genes: kb|g.32187.CDS.3042 or kb|g.32187.CDS.5840 or kb|g.32187.CDS.1596

30. precorrin-6A reductase, EC 1.3.1.54
   NADPH + H+ + Cobalt-precorrin 6 <=> NADP + Cobalt-precorrin 6B  (cytosol_0)
   Genes: kb|g.32187.CDS.5457

31. Precorrin 8X 11,12-methylmutase, EC 5.4.1.2, 5.4.99.61
   3 H+ + Precorrin 8 <=> Hydrogenobyrinate  (cytosol_0)
   Genes: ((kb|g.32187.CDS.648 or kb|g.32187.CDS.4306)) or ((kb|g.32187.CDS.6508))

32. cobalt precorrin 5A acylhydrolase, EC 3.7.1.12
   H2O + Cobalt-precorrin 5 <=> Acetaldehyde + Cobalt-precorrin 5B  (cytosol_0)
   Genes: kb|g.32187.CDS.1678 or kb|g.32187.CDS.6686

33. 5 aminolevulinate hydro lyase adding 5 aminolevulinate and cyclizing porphobilinogen forming, EC 4.2.1.24
   2 5-Aminolevulinate => 2 H2O + H+ + Porphobilinogen  (cytosol_0)
   Genes: kb|g.32187.CDS.4485 or kb|g.32187.CDS.3903 or kb|g.32187.CDS.4357

34. porphobilinogen 4 2 carboxyethyl 3 carboxymethylpyrrol 2 ylmethyltransferase hydrolysing, EC 2.5.1.61, 4.3.1.8
   H2O + 4 Porphobilinogen => 4 NH3 + Hydroxymethylbilane  (cytosol_0)
   Genes: kb|g.32187.CDS.2464

35. Hydroxymethylbilane hydro-lyase(cyclizing), EC 4.2.1.75
   Hydroxymethylbilane <=> H2O + UroporphyrinogenIII  (cytosol_0)
   Genes: kb|g.32187.CDS.3027

36. Uroporphyrinogen-III carboxy-lyase, EC 4.1.1.37
   4 H+ + UroporphyrinogenIII <=> 4 CO2 + CoproporphyrinogenIII  (cytosol_0)
   Genes: kb|g.32187.CDS.870

37. coproporphyrinogen III S adenosyl L methionine oxidoreductasedecarboxylating, EC 1.3.98.3, 1.3.99.22
   2 S-Adenosyl-L-methionine + CoproporphyrinogenIII <=> 2 CO2 + 2 L-Methionine + ProtoporphyrinogenIX + 2 5'-Deoxyadenosine  (cytosol_0)
   Genes: kb|g.32187.CDS.3118

38. Coproporphyrinogen:oxygen oxidoreductase(decarboxylating), EC 1.3.3.3
   O2 + 2 H+ + CoproporphyrinogenIII <=> 2 H2O + 2 CO2 + ProtoporphyrinogenIX  (cytosol_0)
   Genes: ((kb|g.32187.CDS.20)) or ((kb|g.32187.CDS.2421))

39. Protoporphyrinogen-IX:oxygen oxidoreductase, EC 1.3.3.4
   2 ProtoporphyrinogenIX + 3 O2 => 6 H2O + 2 Protoporphyrin  (cytosol_0)
   Genes: unknown gene

40. Magnesium protoporphyrin IX chelatase, EC 6.6.1.1
   H2O + ATP + Mg + Protoporphyrin <=> ADP + Phosphate + 3 H+ + Mg-protoporphyrin IX  (cytosol_0)
   Genes: ((kb|g.32187.CDS.539)) or ((kb|g.32187.CDS.64)) or ((kb|g.32187.CDS.5685))

41. protoheme ferro lyase protoporphyrin forming, EC 4.99.1.1
   Protoporphyrin + Fe2+ <=> Heme + 2 H+  (cytosol_0)
   Genes: kb|g.32187.CDS.2796

42. protoheme IX farnesyltransferase, EC 2.5.1.-
   H2O + Heme + Farnesyldiphosphate <=> PPi + H+ + hemeO  (cytosol_0)
   Genes: kb|g.32187.CDS.1809

43. L-threonine-O-3-phosphate carboxy-lyase, EC 4.1.1.81
   H+ + L-Threonine phosphate => CO2 + (R)-1-Aminopropan-2-yl phosphate  (cytosol_0)
   Genes: kb|g.32187.CDS.425

44. Fe(II):oxygen oxidoreductase, EC 1.16.3.1
   O2 + 4 H+ + 4 Fe2+ <=> 2 H2O + 4 fe3  (cytosol_0)
   Genes: kb|g.32187.CDS.1681 or kb|g.32187.CDS.4233

45. Nicotinate nucleotide dimethylbenzimidazole phospho D ribosyltransferase, EC 2.4.2.21
   Nicotinate ribonucleotide + Dimethylbenzimidazole <=> H+ + Niacin + alpha-Ribazole 5'-phosphate  (cytosol_0)
   Genes: kb|g.32187.CDS.3911

46. alpha-ribazole 5-phosphate phosphatase, EC 3.1.3.73
   H2O + alpha-Ribazole 5'-phosphate => Phosphate + alpha-Ribazole  (cytosol_0)
   Genes: kb|g.32187.CDS.6626

47. precorrin-6Y:NADP+ oxidoreductase, EC 1.3.1.54
   NADP + Precorrin 6B <=> NADPH + H+ + Precorrin 6A  (cytosol_0)
   Genes: kb|g.32187.CDS.5457

48. S-Adenosyl-L-methionine:uroporphyrin-III C-methyltransferase, EC 1.3.1.76
   Precorrin 2 + NAD => NADH + 2 H+ + Sirohydrochlorin  (cytosol_0)
   Genes: unknown gene

49. sirohydrochlorin cobalt-lyase, EC 4.99.1.3
   Co2+ + Sirohydrochlorin <=> 2 H+ + Cobalt-precorrin 2  (cytosol_0)
   Genes: kb|g.32187.CDS.1729

50. S-Adenosyl-L-methionine:uroporphyrin-III C-methyltransferase, EC 4.99.1.4
   Sirohydrochlorin + Fe2+ => 2 H+ + Siroheme  (cytosol_0)
   Genes: unknown gene

51. ATP dependent ferredoxin protochlorophyllide a 7 8 oxidoreductase, EC 1.18.-.-, 1.3.7.7
   H2O + ATP + H+ + Protochlorophyllide <=> ADP + Phosphate + Chlorophyllide  (cytosol_0)
   Genes: ((kb|g.32187.CDS.5367)) or ((kb|g.32187.CDS.3543)) or ((kb|g.32187.CDS.5496))

52. chlorophyllide-a:phytyl-diphosphate phytyltransferase, EC 2.5.1.62
   H+ + Chlorophyllide + Phytyl diphosphate <=> PPi + Chlorophyll a  (cytosol_0)
   Genes: kb|g.32187.CDS.379

53. Chlorophyllide-a:NADP+ 7,8-oxidoreductase, EC 1.3.1.33
   NADP + Chlorophyllide <=> NADPH + H+ + Protochlorophyllide  (cytosol_0)
   Genes: kb|g.32187.CDS.3150